# Cardiolipin Biosynthesis CL(14:0/a-17:0/20:0/21:0) (SMP0202761, PW204454)

Organism: Homo sapiens
Category: Metabolite Pathway / Metabolic

## Description
Cardiolipin (CL) is an important component of the inner mitochondrial membrane where it constitutes about 20% of the total lipid composition. It is essential for the optimal function of numerous enzymes that are involved in mitochondrial energy metabolism (Wikipedia). Cardiolipin biosynthesis occurs mainly in the mitochondria, but there also exists an alternative synthesis route for CDP-diacylglycerol that takes place in the endoplasmic reticulum. This second route may supplement this pathway. All membrane-localized enzymes are coloured dark green in the image. First, dihydroxyacetone phosphate (or glycerone phosphate) from glycolysis is used by the cytosolic enzyme glycerol-3-phosphate dehydrogenase [NAD(+)] to synthesize sn-glycerol 3-phosphate. Second, the mitochondrial outer membrane enzyme glycerol-3-phosphate acyltransferase esterifies an acyl-group to the sn-1 position of sn-glycerol 3-phosphate to form 1-acyl-sn-glycerol 3-phosphate (lysophosphatidic acid or LPA). Third, the enzyme 1-acyl-sn-glycerol-3-phosphate acyltransferase converts LPA into phosphatidic acid (PA or 1,2-diacyl-sn-glycerol 3-phosphate) by esterifying an acyl-group to the sn-2 position of the glycerol backbone. PA is then transferred to the inner mitochondrial membrane to continue cardiolipin synthesis. Fourth, magnesium-dependent phosphatidate cytidylyltransferase catalyzes the conversion of PA into CDP-diacylglycerol. Fifth, CDP-diacylglycerol--glycerol-3-phosphate 3-phosphatidyltransferase synthesizes phosphatidylglycerophosphate (PGP). Sixth, phosphatidylglycerophosphatase and protein-tyrosine phosphatase dephosphorylates PGP to form phosphatidylglycerol (PG). Last, cardiolipin synthase catalyzes the synthesis of cardiolipin by transferring a phosphatidyl group from a second CDP-diacylglycerol to PG. It requires a divalent metal cation cofactor.

## References
PMID 16678169, PMID 21173190, PMID 22409430, PMID 18238778, PMID 16460752, PMID 24549054, PMID 7772607, PMID 14702039, PMID 17974005